Arachidonic acid metabolism in Homo sapiens
Subsystem of blankName (saracardoso/Metabolic_Models), a genome-scale metabolic model of Homo sapiens. It holds 118 reactions and 107 genes.

1. MAR00931, EC 1.14.14.1
   arachidonate + H+ + NADPH + O2 => 7-HETE + H2O + NADP+  (cytosol)
   Genes: CYP3A43 or CYP2D6 or CYP3A5 or CYP2C18 or CYP2E1 or CYP2J2 or CYP19A1 or CYP1B1 or CYP2C9 or CYP2C8 or CYP1A1 or CYP1A2 or CYP4B1 or CYP2U1 or CYP3A4 or CYP3A7 or CYP2C19 or CYP2S1 or CYP4F11 or CYP4Z1 or CYP4F12 or CYP4X1 or CYP4F8 or CYP2B6 or CYP2F1 or CYP2A13 or CYP2A7 or CYP2A6 or CYP3A7-CYP3A51P

2. MAR00932, EC 1.14.14.1
   arachidonate + H+ + NADPH + O2 => 8-HETE + H2O + NADP+  (cytosol)
   Genes: CYP3A43 or CYP2D6 or CYP3A5 or CYP2C18 or CYP2E1 or CYP2J2 or CYP19A1 or CYP1B1 or CYP2C9 or CYP2C8 or CYP1A1 or CYP1A2 or CYP4B1 or CYP2U1 or CYP3A4 or CYP3A7 or CYP2C19 or CYP2S1 or CYP4F11 or CYP4Z1 or CYP4F12 or CYP4X1 or CYP4F8 or CYP2B6 or CYP2F1 or CYP2A13 or CYP2A7 or CYP2A6 or CYP3A7-CYP3A51P

3. MAR00933, EC 1.14.14.1
   arachidonate + H+ + NADPH + O2 => 9-HETE + H2O + NADP+  (cytosol)
   Genes: CYP3A43 or CYP2D6 or CYP3A5 or CYP2C18 or CYP2E1 or CYP2J2 or CYP19A1 or CYP1B1 or CYP2C9 or CYP2C8 or CYP1A1 or CYP1A2 or CYP4B1 or CYP2U1 or CYP3A4 or CYP3A7 or CYP2C19 or CYP2S1 or CYP4F11 or CYP4Z1 or CYP4F12 or CYP4X1 or CYP4F8 or CYP2B6 or CYP2F1 or CYP2A13 or CYP2A7 or CYP2A6 or CYP3A7-CYP3A51P

4. MAR00934, EC 1.14.14.1
   arachidonate + H+ + NADPH + O2 => 10-HETE + H2O + NADP+  (cytosol)
   Genes: CYP3A43 or CYP2D6 or CYP3A5 or CYP2C18 or CYP2E1 or CYP2J2 or CYP19A1 or CYP1B1 or CYP2C9 or CYP2C8 or CYP1A1 or CYP1A2 or CYP4B1 or CYP2U1 or CYP3A4 or CYP3A7 or CYP2C19 or CYP2S1 or CYP4F11 or CYP4Z1 or CYP4F12 or CYP4X1 or CYP4F8 or CYP2B6 or CYP2F1 or CYP2A13 or CYP2A7 or CYP2A6 or CYP3A7-CYP3A51P Closed in the default model.

5. MAR00935, EC 1.14.14.1
   arachidonate + H+ + NADPH + O2 => 11-HETE + H2O + NADP+  (cytosol)
   Genes: CYP3A43 or CYP2D6 or CYP3A5 or CYP2C18 or CYP2E1 or CYP2J2 or CYP19A1 or CYP1B1 or CYP2C9 or CYP2C8 or CYP1A1 or CYP1A2 or CYP4B1 or CYP2U1 or CYP3A4 or CYP3A7 or CYP2C19 or CYP2S1 or CYP4F11 or CYP4Z1 or CYP4F12 or CYP4X1 or CYP4F8 or CYP2B6 or CYP2F1 or CYP2A13 or CYP2A7 or CYP2A6 or CYP3A7-CYP3A51P

6. MAR00936, EC 1.14.14.1
   arachidonate + H+ + NADPH + O2 => 13-HETE + H2O + NADP+  (cytosol)
   Genes: CYP3A43 or CYP2D6 or CYP3A5 or CYP2C18 or CYP2E1 or CYP2J2 or CYP19A1 or CYP1B1 or CYP2C9 or CYP2C8 or CYP1A1 or CYP1A2 or CYP4B1 or CYP2U1 or CYP3A4 or CYP3A7 or CYP2C19 or CYP2S1 or CYP4F11 or CYP4Z1 or CYP4F12 or CYP4X1 or CYP4F8 or CYP2B6 or CYP2F1 or CYP2A13 or CYP2A7 or CYP2A6 or CYP3A7-CYP3A51P

7. MAR00937, EC 1.14.14.1
   arachidonate + H+ + NADPH + O2 => 16(R)-HETE + H2O + NADP+  (cytosol)
   Genes: CYP3A43 or CYP2D6 or CYP3A5 or CYP2C18 or CYP2E1 or CYP2J2 or CYP19A1 or CYP1B1 or CYP2C9 or CYP2C8 or CYP1A1 or CYP1A2 or CYP4B1 or CYP2U1 or CYP3A4 or CYP3A7 or CYP2C19 or CYP2S1 or CYP4F11 or CYP4Z1 or CYP4F12 or CYP4X1 or CYP4F8 or CYP2B6 or CYP2F1 or CYP2A13 or CYP2A7 or CYP2A6
   KEGG R07054; MetaNetX MNXR110764

8. MAR00938, EC 1.14.14.1
   arachidonate + H+ + NADPH + O2 => 17-HETE + H2O + NADP+  (cytosol)
   Genes: CYP3A43 or CYP2D6 or CYP3A5 or CYP2C18 or CYP2E1 or CYP2J2 or CYP19A1 or CYP1B1 or CYP2C9 or CYP2C8 or CYP1A1 or CYP1A2 or CYP4B1 or CYP2U1 or CYP3A4 or CYP3A7 or CYP2C19 or CYP2S1 or CYP4F11 or CYP4Z1 or CYP4F12 or CYP4X1 or CYP4F8 or CYP2B6 or CYP2F1 or CYP2A13 or CYP2A7 or CYP2A6 or CYP3A7-CYP3A51P

9. MAR00939, EC 1.14.14.1
   arachidonate + H+ + NADPH + O2 => 18-HETE + H2O + NADP+  (cytosol)
   Genes: CYP3A43 or CYP2D6 or CYP3A5 or CYP2C18 or CYP2E1 or CYP2J2 or CYP19A1 or CYP1B1 or CYP2C9 or CYP2C8 or CYP1A1 or CYP1A2 or CYP4B1 or CYP2U1 or CYP3A4 or CYP3A7 or CYP2C19 or CYP2S1 or CYP4F11 or CYP4Z1 or CYP4F12 or CYP4X1 or CYP4F8 or CYP2B6 or CYP2F1 or CYP2A13 or CYP2A7 or CYP2A6 or CYP3A7-CYP3A51P

10. MAR00940, EC 1.14.14.1
   arachidonate + H+ + NADPH + O2 => 19(S)-HETE + H2O + NADP+  (cytosol)
   Genes: CYP3A43 or CYP2D6 or CYP3A5 or CYP2C18 or CYP2E1 or CYP2J2 or CYP19A1 or CYP1B1 or CYP2C9 or CYP2C8 or CYP1A1 or CYP1A2 or CYP4B1 or CYP2U1 or CYP3A4 or CYP3A7 or CYP2C19 or CYP2S1 or CYP4F11 or CYP4Z1 or CYP4F12 or CYP4X1 or CYP4F8 or CYP2B6 or CYP2F1 or CYP2A13 or CYP2A7 or CYP2A6
   KEGG R07046; MetaNetX MNXR110756

11. MAR00941, EC 1.14.15.3
   arachidonate + H+ + NADPH + O2 => 20-hydroxy-arachidonate + H2O + NADP+  (cytosol)
   Genes: CYP4A22 or CYP4A11
   KEGG R07041; MetaNetX MNXR110751 Closed in the default model.

12. MAR00942, EC 1.14.14.1
   arachidonate + H+ + NADPH + O2 => 5,6-EET + H2O + NADP+  (cytosol)
   Genes: CYP3A43 or CYP2D6 or CYP3A5 or CYP2C18 or CYP2E1 or CYP2J2 or CYP19A1 or CYP1B1 or CYP2C9 or CYP2C8 or CYP1A1 or CYP1A2 or CYP4B1 or CYP2U1 or CYP3A4 or CYP3A7 or CYP2C19 or CYP2S1 or CYP4F11 or CYP4Z1 or CYP4F12 or CYP4X1 or CYP4F8 or CYP2B6 or CYP2F1 or CYP2A13 or CYP2A7 or CYP2A6
   KEGG R07052; MetaNetX MNXR110762 Closed in the default model.

13. MAR00945, EC 3.3.2.9, 3.3.2.10
   5,6-EET + H2O => 5,6-DHET  (cytosol)
   Genes: EPHX2 or EPHX1
   KEGG R07111; MetaNetX MNXR110819

14. MAR00943, EC 1.14.14.1
   arachidonate + FADH2 + O2 => 5,6-EET + FAD + H2O  (cytosol)
   Genes: CYP3A43 or CYP2D6 or CYP3A5 or CYP2C18 or CYP2E1 or CYP2J2 or CYP19A1 or CYP1B1 or CYP2C9 or CYP2C8 or CYP1A1 or CYP1A2 or CYP4B1 or CYP2U1 or CYP3A4 or CYP3A7 or CYP2C19 or CYP2S1 or CYP4F11 or CYP4Z1 or CYP4F12 or CYP4X1 or CYP4F8 or CYP2B6 or CYP2F1 or CYP2A13 or CYP2A7 or CYP2A6 or CYP3A7-CYP3A51P
   Evidence: PMID 8651708
   MetaNetX MNXR103862 Closed in the default model.

15. MAR00944, EC 1.14.14.1
   arachidonate + FADH2 + O2 => 5,6-EET + FAD + H2O  (endoplasmic reticulum)
   Genes: CYP3A43 or CYP2D6 or CYP3A5 or CYP2C18 or CYP2E1 or CYP2J2 or CYP19A1 or CYP1B1 or CYP2C9 or CYP2C8 or CYP1A1 or CYP1A2 or CYP4B1 or CYP2U1 or CYP3A4 or CYP3A7 or CYP2C19 or CYP2S1 or CYP4F11 or CYP4Z1 or CYP4F12 or CYP4X1 or CYP4F8 or CYP2B6 or CYP2F1 or CYP2A13 or CYP2A7 or CYP2A6 or CYP3A7-CYP3A51P
   Evidence: PMID 8651708
   MetaNetX MNXR103862

16. MAR00946, EC 1.14.14.1
   arachidonate + H+ + NADPH + O2 => 8,9-EET + H2O + NADP+  (cytosol)
   Genes: CYP3A43 or CYP2D6 or CYP3A5 or CYP2C18 or CYP2E1 or CYP2J2 or CYP19A1 or CYP1B1 or CYP2C9 or CYP2C8 or CYP1A1 or CYP1A2 or CYP4B1 or CYP2U1 or CYP3A4 or CYP3A7 or CYP2C19 or CYP2S1 or CYP4F11 or CYP4Z1 or CYP4F12 or CYP4X1 or CYP4F8 or CYP2B6 or CYP2F1 or CYP2A13 or CYP2A7 or CYP2A6
   KEGG R07051; MetaNetX MNXR110761 Closed in the default model.

17. MAR00949, EC 3.3.2.9, 3.3.2.10
   8,9-EET + H2O => 8,9-DHET  (cytosol)
   Genes: EPHX2 or EPHX1
   KEGG R07110; MetaNetX MNXR110818

18. MAR00947, EC 1.14.14.1
   arachidonate + FADH2 + O2 => 8,9-EET + FAD + H2O  (cytosol)
   Genes: CYP3A43 or CYP2D6 or CYP3A5 or CYP2C18 or CYP2E1 or CYP2J2 or CYP19A1 or CYP1B1 or CYP2C9 or CYP2C8 or CYP1A1 or CYP1A2 or CYP4B1 or CYP2U1 or CYP3A4 or CYP3A7 or CYP2C19 or CYP2S1 or CYP4F11 or CYP4Z1 or CYP4F12 or CYP4X1 or CYP4F8 or CYP2B6 or CYP2F1 or CYP2A13 or CYP2A7 or CYP2A6 or CYP3A7-CYP3A51P
   Evidence: PMID 8651708
   MetaNetX MNXR103864 Closed in the default model.

19. MAR00948, EC 1.14.14.1
   arachidonate + FADH2 + O2 => 8,9-EET + FAD + H2O  (endoplasmic reticulum)
   Genes: CYP3A43 or CYP2D6 or CYP3A5 or CYP2C18 or CYP2E1 or CYP2J2 or CYP19A1 or CYP1B1 or CYP2C9 or CYP2C8 or CYP1A1 or CYP1A2 or CYP4B1 or CYP2U1 or CYP3A4 or CYP3A7 or CYP2C19 or CYP2S1 or CYP4F11 or CYP4Z1 or CYP4F12 or CYP4X1 or CYP4F8 or CYP2B6 or CYP2F1 or CYP2A13 or CYP2A7 or CYP2A6 or CYP3A7-CYP3A51P
   Evidence: PMID 8651708
   MetaNetX MNXR103864

20. MAR00950, EC 1.14.14.1
   arachidonate + H+ + NADPH + O2 => 11,12-EET + H2O + NADP+  (cytosol)
   Genes: CYP3A43 or CYP2D6 or CYP3A5 or CYP2C18 or CYP2E1 or CYP2J2 or CYP19A1 or CYP1B1 or CYP2C9 or CYP2C8 or CYP1A1 or CYP1A2 or CYP4B1 or CYP2U1 or CYP3A4 or CYP3A7 or CYP2C19 or CYP2S1 or CYP4F11 or CYP4Z1 or CYP4F12 or CYP4X1 or CYP4F8 or CYP2B6 or CYP2F1 or CYP2A13 or CYP2A7 or CYP2A6
   KEGG R07050; MetaNetX MNXR110760 Closed in the default model.

21. MAR00953, EC 3.3.2.9, 3.3.2.10
   11,12-EET + H2O => 11,12-DHET  (cytosol)
   Genes: EPHX2 or EPHX1
   KEGG R07109; MetaNetX MNXR110817

22. MAR01065, EC 1.1.1.35, 1.3.3.6, 2.3.1.154, 2.3.1.16, 3.1.2.2, 4.2.1.17, 5.1.99.4, 6.2.1.-
   11,12-EET + ATP + CoA + 2 H2O + NAD+ + O2 => 9,10-epoxy-(6Z,12Z)-octadecadienoic acid + acetyl-CoA + AMP + H2O2 + NADH + PPi  (cytosol)
   Genes: ACAA1 or HSD17B10 or HADHA or ACOX3 or ACOT7 or ACOT8 or ACOT2 or ECHS1 or SLC27A1 or HSD17B4 or BAAT or HADHB or HADH or SLC27A2 or SLC27A3 or AASDH or ACOX1 or ACSF2 or SLC27A4 or ACAA2 or ACSF3 or ACOT4 or ACOT1 or AMACR

23. MAR01066, EC 1.1.1.35, 1.3.3.6, 2.3.1.154, 2.3.1.16, 3.1.2.2, 4.2.1.17, 5.1.99.4, 6.2.1.-
   9,10-epoxy-(6Z,12Z)-octadecadienoic acid + ATP + CoA + 2 H2O + NAD+ + O2 => 7,8-epoxy-(4Z,10Z)-hexadecadienoic acid + acetyl-CoA + AMP + 2 H+ + H2O2 + NADH + PPi  (cytosol)
   Genes: ACAA1 or HSD17B10 or HADHA or ACOX3 or ACOT7 or ACOT8 or ACOT2 or ECHS1 or SLC27A1 or HSD17B4 or BAAT or HADHB or HADH or SLC27A2 or SLC27A3 or AASDH or ACOX1 or ACSF2 or SLC27A4 or ACAA2 or ACSF3 or ACOT4 or ACOT1 or AMACR

24. MAR01067, EC 1.1.1.35, 1.3.3.6, 2.3.1.154, 2.3.1.16, 3.1.2.2, 4.2.1.17, 5.1.99.4, 6.2.1.-
   7,8-epoxy-(4Z,10Z)-hexadecadienoic acid + ATP + CoA + 2 H2O + NAD+ + O2 => 5,6-epoxy-(8Z)-tetradecenoic acid + acetyl-CoA + AMP + H2O2 + NADH + PPi  (cytosol)
   Genes: ACAA1 or HSD17B10 or HADHA or ACOX3 or ACOT7 or ACOT8 or ACOT2 or ECHS1 or SLC27A1 or HSD17B4 or BAAT or HADHB or HADH or SLC27A2 or SLC27A3 or AASDH or ACOX1 or ACSF2 or SLC27A4 or ACAA2 or ACSF3 or ACOT4 or ACOT1 or AMACR

25. MAR00951, EC 1.14.14.1
   arachidonate + FADH2 + O2 => 11,12-EET + FAD + H2O  (cytosol)
   Genes: CYP3A43 or CYP2D6 or CYP3A5 or CYP2C18 or CYP2E1 or CYP2J2 or CYP19A1 or CYP1B1 or CYP2C9 or CYP2C8 or CYP1A1 or CYP1A2 or CYP4B1 or CYP2U1 or CYP3A4 or CYP3A7 or CYP2C19 or CYP2S1 or CYP4F11 or CYP4Z1 or CYP4F12 or CYP4X1 or CYP4F8 or CYP2B6 or CYP2F1 or CYP2A13 or CYP2A7 or CYP2A6 or CYP3A7-CYP3A51P
   Evidence: PMID 8651708
   MetaNetX MNXR103863 Closed in the default model.

26. MAR00954, EC 1.14.14.1
   arachidonate + H+ + NADPH + O2 => 14,15-EET + H2O + NADP+  (cytosol)
   Genes: CYP3A43 or CYP2D6 or CYP3A5 or CYP2C18 or CYP2E1 or CYP2J2 or CYP19A1 or CYP1B1 or CYP2C9 or CYP2C8 or CYP1A1 or CYP1A2 or CYP4B1 or CYP2U1 or CYP3A4 or CYP3A7 or CYP2C19 or CYP2S1 or CYP4F11 or CYP4Z1 or CYP4F12 or CYP4X1 or CYP4F8 or CYP2B6 or CYP2F1 or CYP2A13 or CYP2A7 or CYP2A6
   KEGG R07048; MetaNetX MNXR110758 Closed in the default model.

27. MAR00957, EC 3.3.2.9, 3.3.2.10
   14,15-EET + H2O => 14,15-DHET  (cytosol)
   Genes: EPHX2 or EPHX1
   KEGG R07108; MetaNetX MNXR110816

28. MAR01068, EC 1.1.1.35, 1.3.3.6, 2.3.1.154, 2.3.1.16, 3.1.2.2, 4.2.1.17, 5.1.99.4, 6.2.1.-
   14,15-EET + ATP + CoA + 2 H2O + NAD+ + O2 => 12,13-epoxy-(6Z,9Z)-octadecadienoic acid + acetyl-CoA + AMP + H2O2 + NADH + PPi  (cytosol)
   Genes: ACAA1 or HSD17B10 or HADHA or ACOX3 or ACOT7 or ACOT8 or ACOT2 or ECHS1 or SLC27A1 or HSD17B4 or BAAT or HADHB or HADH or SLC27A2 or SLC27A3 or AASDH or ACOX1 or ACSF2 or SLC27A4 or ACAA2 or ACSF3 or ACOT4 or ACOT1 or AMACR

29. MAR01069, EC 1.1.1.35, 1.3.3.6, 2.3.1.154, 2.3.1.16, 3.1.2.2, 4.2.1.17, 5.1.99.4, 6.2.1.-
   12,13-epoxy-(6Z,9Z)-octadecadienoic acid + ATP + CoA + 2 H2O + NAD+ + O2 => 10,11-epoxy-(4Z,7Z)-hexadecadienoic acid + acetyl-CoA + AMP + 2 H+ + H2O2 + NADH + PPi  (cytosol)
   Genes: ACAA1 or HSD17B10 or HADHA or ACOX3 or ACOT7 or ACOT8 or ACOT2 or ECHS1 or SLC27A1 or HSD17B4 or BAAT or HADHB or HADH or SLC27A2 or SLC27A3 or AASDH or ACOX1 or ACSF2 or SLC27A4 or ACAA2 or ACSF3 or ACOT4 or ACOT1 or AMACR

30. MAR01070, EC 1.1.1.35, 1.3.3.6, 2.3.1.154, 2.3.1.16, 3.1.2.2, 4.2.1.17, 5.1.99.4, 6.2.1.-
   10,11-epoxy-(4Z,7Z)-hexadecadienoic acid + ATP + CoA + H+ + 2 H2O + NAD+ + O2 => 8,9-epoxy-(5Z)-tetradecenoic acid + acetyl-CoA + AMP + H2O2 + NADH + PPi  (cytosol)
   Genes: ACAA1 or HSD17B10 or HADHA or ACOX3 or ACOT7 or ACOT8 or ACOT2 or ECHS1 or SLC27A1 or HSD17B4 or BAAT or HADHB or HADH or SLC27A2 or SLC27A3 or AASDH or ACOX1 or ACSF2 or SLC27A4 or ACAA2 or ACSF3 or ACOT4 or ACOT1 or AMACR

31. MAR00955, EC 1.14.14.1
   arachidonate + FADH2 + O2 => 14,15-EET + FAD + H2O  (cytosol)
   Genes: CYP3A43 or CYP2D6 or CYP3A5 or CYP2C18 or CYP2E1 or CYP2J2 or CYP19A1 or CYP1B1 or CYP2C9 or CYP2C8 or CYP1A1 or CYP1A2 or CYP4B1 or CYP2U1 or CYP3A4 or CYP3A7 or CYP2C19 or CYP2S1 or CYP4F11 or CYP4Z1 or CYP4F12 or CYP4X1 or CYP4F8 or CYP2B6 or CYP2F1 or CYP2A13 or CYP2A7 or CYP2A6 or CYP3A7-CYP3A51P
   Evidence: PMID 8651708
   MetaNetX MNXR103865 Closed in the default model.

32. MAR00956, EC 1.14.14.1
   arachidonate + FADH2 + O2 => 14,15-EET + FAD + H2O  (endoplasmic reticulum)
   Genes: CYP3A43 or CYP2D6 or CYP3A5 or CYP2C18 or CYP2E1 or CYP2J2 or CYP19A1 or CYP1B1 or CYP2C9 or CYP2C8 or CYP1A1 or CYP1A2 or CYP4B1 or CYP2U1 or CYP3A4 or CYP3A7 or CYP2C19 or CYP2S1 or CYP4F11 or CYP4Z1 or CYP4F12 or CYP4X1 or CYP4F8 or CYP2B6 or CYP2F1 or CYP2A13 or CYP2A7 or CYP2A6 or CYP3A7-CYP3A51P
   Evidence: PMID 8651708
   MetaNetX MNXR103865

33. MAR00958, EC 1.13.11.34
   arachidonate + O2 => 5(S)-HPETE  (cytosol)
   Genes: ALOX5
   Evidence: PMID 3118366, 3164719, 3006030
   KEGG R01595; MetaNetX MNXR124874 Closed in the default model.

34. MAR00959, EC 1.13.11.34
   5(S)-HPETE => H2O + leukotriene A4  (cytosol)
   Genes: ALOX5
   Evidence: PMID 3164719, 3118366, 3006030
   KEGG R03058; MetaNetX MNXR107920 Closed in the default model.

35. MAR00960, EC 1.11.1.9
   5(S)-HPETE + 2 GSH => 5(S)-HETE + GSSG + H2O  (cytosol)
   Genes: GPX7 or PRDX6 or GPX8 or GPX4 or GPX2 or GPX6 or GPX3 or GPX5 or GPX1
   KEGG R07034; MetaNetX MNXR110745 Closed in the default model.

36. MAR00961, EC 1.13.11.31
   5(S)-HETE + 2 H+ + O2 => H2O + leukotriene B4  (cytosol)
   Genes: ALOX12
   Evidence: PMID 1326548, 7929234
   MetaNetX MNXR103948

37. Carbonyl Reductase (NADPH), EC 1.1.1.184
   leukotriene B4 + NADP+ <=> 5-oxo-12-HETE + H+ + NADPH  (cytosol)
   Genes: CBR1 or CBR3
   Evidence: PMID 1326548, 7929234
   MetaNetX MNXR103916

38. MAR00979
   5-oxo-12-HETE <=> 5-oxo-6-trans-LTB4  (cytosol)
   Evidence: PMID 1326548, 7929234
   MetaNetX MNXR103915

39. Leukotriene-B4 20-Monooxygenase, EC 1.14.13.30
   H+ + leukotriene B4 + NADPH + O2 => 5,12,20-TriHETE + H2O + NADP+  (cytosol)
   Evidence: PMID 10224163, 2377602, 9837935
   MetaNetX MNXR103940

40. MAR00969, EC 1.14.13.30
   5(S)-HETE + H+ + NADPH + O2 => 20-hydroxy-5S-HETE + H2O + NADP+  (cytosol)
   Genes: CYP4F11 or CYP4F22 or CYP4F2 or CYP4F8 or CYP4F3
   Evidence: PMID 7929234, 1326548
   MetaNetX MNXR103917

41. MAR00971, EC 1.13.11.34
   5(S)-HETE + 2 H+ + O2 => 5,15-DiHETE + H2O  (cytosol)
   Genes: ALOX5
   Evidence: PMID 1326548, 7929234
   MetaNetX MNXR103918

42. MAR00973, EC 1.1.1.184
   5(S)-HETE + NADP+ => 5-oxo-ETE + H+ + NADPH  (cytosol)
   Genes: DHRS4 or CBR1 or CBR3
   Evidence: PMID 1326548, 7929234
   MetaNetX MNXR103919 Closed in the default model.

43. MAR00976, EC 1.13.11.31
   5-oxo-ETE + 2 H+ + O2 => 5-oxo-12-HETE + H2O  (cytosol)
   Genes: ALOX12
   Evidence: PMID 7929234, 1326548
   MetaNetX MNXR103949 Closed in the default model.

44. Arachidonate 12-Lipoxygenase, EC 1.13.11.31
   2 5-oxo-ETE + O2 => 2 5-oxo-12-HETE  (cytosol)
   Genes: ALOX12
   Evidence: PMID 1326548, 7929234
   MetaNetX MNXR103949 Closed in the default model.

45. MAR00963, EC 1.11.1.9
   5(S)-HPETE + 2 GSH => 5(S)-HETE + GSSG + H2O  (mitochondria)
   Genes: GPX7 or PRDX6 or GPX8 or GPX4 or GPX2 or GPX6 or GPX3 or GPX5 or GPX1
   KEGG R07034; MetaNetX MNXR110745

46. MAR00964, EC 1.13.11.31
   5(S)-HETE + 2 H+ + O2 => H2O + leukotriene B4  (mitochondria)
   Genes: ALOX12
   Evidence: PMID 1326548, 7929234
   MetaNetX MNXR103948 Closed in the default model.

47. Carbonyl Reductase (NADPH), EC 1.1.1.184
   leukotriene B4 + NADP+ <=> H+ + NADPH + 5-oxo-12-HETE  (mitochondria)
   Genes: DHRS4
   Evidence: PMID 1326548, 7929234
   MetaNetX MNXR103916

48. Carbonyl Reductase (NADPH), EC 1.1.1.184
   5(S)-HETE + NADP+ <=> H+ + NADPH + 5-oxo-ETE  (mitochondria)
   Genes: DHRS4
   Evidence: PMID 1326548, 7929234
   MetaNetX MNXR103919

49. Arachidonate 12-Lipoxygenase, EC 1.13.11.31
   O2 + 2 5-oxo-ETE => 2 5-oxo-12-HETE  (mitochondria)
   Evidence: PMID 1326548, 7929234
   MetaNetX MNXR103949

50. MAR00967, EC 1.13.11.31
   5(S)-HETE + 2 H+ + O2 => H2O + leukotriene B4  (endoplasmic reticulum)
   Genes: ALOX12
   Evidence: PMID 1326548, 7929234
   MetaNetX MNXR103948 Closed in the default model.

51. MAR00980, EC 1.1.1.184
   5,12-DiHETE + NADP+ => 5-oxo-12-HETE + H+ + NADPH  (cytosol)
   Genes: DHRS4 or CBR1 or CBR3
   Evidence: PMID 7929234, 1326548
   MetaNetX MNXR103916 Closed in the default model.

52. MAR00981, EC 1.14.13.30
   5,12-DiHETE + H+ + NADPH + O2 => 5,12,20-TriHETE + H2O + NADP+  (cytosol)
   Genes: CYP4F11 or CYP4F22 or CYP4F2 or CYP4F8 or CYP4F3
   Evidence: PMID 9837935, 2377602, 10224163
   MetaNetX MNXR103940 Closed in the default model.

53. MAR00983, EC 1.13.11.33
   arachidonate + O2 => 15(S)-HPETE  (cytosol)
   Genes: ALOX15 or ALOX15B
   KEGG R01593; MetaNetX MNXR107075 Closed in the default model.

54. MAR00991, EC 1.14.14.1
   15(S)-HPETE <=> 15H-11,12-EETA  (cytosol)
   Genes: CYP3A43 or CYP2D6 or CYP3A5 or CYP2C18 or CYP2E1 or CYP2J2 or CYP19A1 or CYP1B1 or CYP2C9 or CYP2C8 or CYP1A1 or CYP1A2 or CYP4B1 or CYP2U1 or CYP3A4 or CYP3A7 or CYP2C19 or CYP2S1 or CYP4F11 or CYP4Z1 or CYP4F12 or CYP4X1 or CYP4F8 or CYP2B6 or CYP2F1 or CYP2A13 or CYP2A7 or CYP2A6
   KEGG R07042; MetaNetX MNXR110752

55. MAR00992, EC 1.14.14.1
   11,12,15-THETA <=> 15H-11,12-EETA + H2O  (cytosol)
   Genes: CYP3A43 or CYP2D6 or CYP3A5 or CYP2C18 or CYP2E1 or CYP2J2 or CYP19A1 or CYP1B1 or CYP2C9 or CYP2C8 or CYP1A1 or CYP1A2 or CYP4B1 or CYP2U1 or CYP3A4 or CYP3A7 or CYP2C19 or CYP2S1 or CYP4F11 or CYP4Z1 or CYP4F12 or CYP4X1 or CYP4F8 or CYP2B6 or CYP2F1 or CYP2A13 or CYP2A7 or CYP2A6
   KEGG R07044; MetaNetX MNXR110754

56. MAR00993, EC 1.14.14.1
   11h-14,15-EETA <=> 15(S)-HPETE  (cytosol)
   Genes: CYP3A43 or CYP2D6 or CYP3A5 or CYP2C18 or CYP2E1 or CYP2J2 or CYP19A1 or CYP1B1 or CYP2C9 or CYP2C8 or CYP1A1 or CYP1A2 or CYP4B1 or CYP2U1 or CYP3A4 or CYP3A7 or CYP2C19 or CYP2S1 or CYP4F11 or CYP4Z1 or CYP4F12 or CYP4X1 or CYP4F8 or CYP2B6 or CYP2F1 or CYP2A13 or CYP2A7 or CYP2A6
   KEGG R07043; MetaNetX MNXR110753

57. MAR01010, EC 1.13.11.31
   14,15-DiHETE <=> 15(S)-HPETE  (cytosol)
   Genes: ALOX12
   Evidence: PMID 10224163
   KEGG R07043; MetaNetX MNXR103778

58. MAR01015, EC 1.13.11.34
   15(S)-HPETE + O2 => 5,6-epoxytetraene + H2O2  (cytosol)
   Genes: ALOX5
   Evidence: PMID 9870464, 11323741
   MetaNetX MNXR103777 Closed in the default model.

59. MAR01020, EC 3.3.2.9, 3.3.2.10
   5,6-epoxytetraene + H2O => lipoxin B4  (cytosol)
   Genes: EPHX2 or EPHX1
   Evidence: PMID 11323741, 9870464
   KEGG R07032; MetaNetX MNXR103779, MNXR110744 Closed in the default model.

60. MAR01025, EC 3.3.2.9, 3.3.2.10
   5,6-epoxytetraene + H2O => lipoxin A4  (cytosol)
   Genes: EPHX2 or EPHX1
   Evidence: PMID 9870464, 11323741
   KEGG R07031; MetaNetX MNXR103780, MNXR110743 Closed in the default model.

61. MAR00985, EC 1.13.11.33
   arachidonate + O2 => 15(S)-HPETE  (nucleus)
   Genes: ALOX15 or ALOX15B
   KEGG R01593

62. MAR01011, EC 1.13.11.31
   14,15-DiHETE <=> 15(S)-HPETE  (nucleus)
   Genes: ALOX12
   Evidence: PMID 10224163
   KEGG R07043; MetaNetX MNXR103778

63. MAR01016, EC 1.13.11.34
   15(S)-HPETE + O2 => 5,6-epoxytetraene + H2O2  (nucleus)
   Genes: ALOX5
   Evidence: PMID 9870464, 11323741
   MetaNetX MNXR103777 Closed in the default model.

64. MAR01021, EC 3.3.2.9, 3.3.2.10
   5,6-epoxytetraene + H2O <=> lipoxin B4  (nucleus)
   Genes: EPHX2 or EPHX1
   Evidence: PMID 11323741, 9870464
   KEGG R07032; MetaNetX MNXR103779, MNXR110744

65. MAR01026, EC 3.3.2.9, 3.3.2.10
   5,6-epoxytetraene + H2O <=> lipoxin A4  (nucleus)
   Genes: EPHX2 or EPHX1
   Evidence: PMID 9870464, 11323741
   KEGG R07031; MetaNetX MNXR110743

66. MAR00986, EC 1.13.11.33
   arachidonate + O2 => 15(S)-HPETE  (endoplasmic reticulum)
   Genes: ALOX15 or ALOX15B
   KEGG R01593

67. MAR01017, EC 1.13.11.34
   15(S)-HPETE + O2 => 5,6-epoxytetraene + H2O2  (endoplasmic reticulum)
   Genes: ALOX5
   Evidence: PMID 9870464, 11323741
   MetaNetX MNXR103777

68. MAR01022, EC 3.3.2.9, 3.3.2.10
   5,6-epoxytetraene + H2O <=> lipoxin B4  (endoplasmic reticulum)
   Genes: EPHX2 or EPHX1
   Evidence: PMID 11323741, 9870464
   KEGG R07032; MetaNetX MNXR103779, MNXR110744

69. MAR01027, EC 3.3.2.9, 3.3.2.10
   5,6-epoxytetraene + H2O <=> lipoxin A4  (endoplasmic reticulum)
   Genes: EPHX2 or EPHX1
   Evidence: PMID 9870464, 11323741
   KEGG R07031; MetaNetX MNXR103780, MNXR110743

70. MAR00994, EC 1.14.14.1
   11,14,15-THETA <=> 11h-14,15-EETA + H2O  (cytosol)
   Genes: CYP3A43 or CYP2D6 or CYP3A5 or CYP2C18 or CYP2E1 or CYP2J2 or CYP19A1 or CYP1B1 or CYP2C9 or CYP2C8 or CYP1A1 or CYP1A2 or CYP4B1 or CYP2U1 or CYP3A4 or CYP3A7 or CYP2C19 or CYP2S1 or CYP4F11 or CYP4Z1 or CYP4F12 or CYP4X1 or CYP4F8 or CYP2B6 or CYP2F1 or CYP2A13 or CYP2A7 or CYP2A6
   KEGG R07045; MetaNetX MNXR110755

71. MAR00995, EC 1.14.99.1
   arachidonate + H+ + NADPH + O2 => 15(R)-HETE + H2O + NADP+  (cytosol)
   Genes: PTGS2 or PTGS1

72. MAR00998, EC 1.13.11.34
   15(R)-HETE + O2 => (5S,6S)-epoxy-(15R)-hydroxy-ETE + H2O  (cytosol)
   Genes: ALOX5
   Evidence: PMID 11323741, 11323741, 9870464
   MetaNetX MNXR103597

73. MAR01002, EC 3.3.2.9, 3.3.2.10
   (5S,6S)-epoxy-(15R)-hydroxy-ETE + H2O <=> 15-epi-lipoxin A4  (cytosol)
   Genes: EPHX2 or EPHX1
   Evidence: PMID 11323741, 9870464, 11323741
   MetaNetX MNXR103586

74. MAR01006, EC 3.3.2.9, 3.3.2.10
   (5S,6S)-epoxy-(15R)-hydroxy-ETE + H2O <=> 15-epi-lipoxin B4  (cytosol)
   Genes: EPHX2 or EPHX1
   Evidence: PMID 11323741, 11323741, 9870464
   MetaNetX MNXR103588

75. MAR00997, EC 1.14.99.1
   arachidonate + H+ + NADPH + O2 => 15(R)-HETE + H2O + NADP+  (endoplasmic reticulum)
   Genes: PTGS2 or PTGS1

76. MAR01000, EC 1.13.11.34
   15(R)-HETE + O2 => (5S,6S)-epoxy-(15R)-hydroxy-ETE + H2O  (endoplasmic reticulum)
   Genes: ALOX5
   Evidence: PMID 11323741, 11323741, 9870464
   MetaNetX MNXR103597

77. MAR01004, EC 3.3.2.9, 3.3.2.10
   (5S,6S)-epoxy-(15R)-hydroxy-ETE + H2O <=> 15-epi-lipoxin A4  (endoplasmic reticulum)
   Genes: EPHX2 or EPHX1
   Evidence: PMID 11323741, 9870464, 11323741
   MetaNetX MNXR103586

78. MAR01008, EC 3.3.2.9, 3.3.2.10
   (5S,6S)-epoxy-(15R)-hydroxy-ETE + H2O <=> 15-epi-lipoxin B4  (endoplasmic reticulum)
   Genes: EPHX2 or EPHX1
   Evidence: PMID 11323741, 11323741, 9870464
   MetaNetX MNXR103588

79. MAR01013, EC 1.13.11.34
   14,15-DiHETE + 2 H+ + O2 => H2O + lipoxin B4  (cytosol)
   Genes: ALOX5
   Evidence: PMID 9870464, 11323741
   MetaNetX MNXR103782 Closed in the default model.

80. MAR01014, EC 1.13.11.34
   14,15-DiHETE + 2 H+ + O2 => H2O + lipoxin B4  (nucleus)
   Genes: ALOX5
   Evidence: PMID 9870464, 11323741
   MetaNetX MNXR103782

81. MAR01029, EC 1.13.11.31
   arachidonate + O2 => 12(S)-HPETE  (cytosol)
   Genes: ALOX12
   KEGG R01596; MetaNetX MNXR107078 Closed in the default model.

82. MAR01037, EC 1.13.11.31
   12(S)-HPETE + 2 GSH => 12(S)-HETE + GSSG + H2O  (cytosol)
   Genes: ALOX12

83. MAR01040
   12(S)-HETE + NADP+ => 12-oxoETE + H+ + NADPH  (cytosol)

84. MAR01071, EC 1.14.13.30
   12(S)-HETE + H+ + NADPH + O2 => 12,20-diHETE + H2O + NADP+  (cytosol)
   Genes: CYP4F11 or CYP4F22 or CYP4F2 or CYP4F8 or CYP4F3
   Evidence: PMID 3040745
   MetaNetX MNXR103946

85. MAR01073, EC 1.13.11.31
   12(S)-HETE + 2 H+ + O2 => 11,12-dihydroxy-(5E,7E,9E,14Z)-eicosatetraenoate + H2O  (cytosol)
   Genes: ALOX12

86. MAR01074, EC 1.3.1.-
   12(S)-HETE + H+ + NADH <=> 12-hetre + NAD+  (cytosol)
   Genes: PTGR1 or HSD17B12 or TECRL

87. MAR01075, EC 1.13.11.34
   12(S)-HETE + 2 H+ + O2 => H2O + leukotriene B4  (cytosol)
   Genes: ALOX5
   Evidence: PMID 9837935, 2377602, 10224163
   MetaNetX MNXR103939 Closed in the default model.

88. MAR01041, EC 5.4.4.-
   12(S)-HPETE <=> hepoxilin B3  (cytosol)
   KEGG R07040; MetaNetX MNXR110750

89. MAR01042
   H2O + hepoxilin B3 <=> trioxilin B3  (cytosol)
   KEGG R07037; MetaNetX MNXR110747

90. MAR01043, EC 1.11.1.9
   12(S)-HPETE <=> hepoxilin A3  (cytosol)
   Genes: GPX7 or PRDX6 or GPX8 or GPX4 or GPX2 or GPX6 or GPX3 or GPX5 or GPX1
   Evidence: PMID 9837935, 3942774, 2377602, 10224163
   KEGG R07039; MetaNetX MNXR103944, MNXR110749

91. MAR01050, EC 2.5.1.18
   GSH + hepoxilin A3 <=> hepoxilin A3-c  (cytosol)
   Genes: MGST1 or GSTO2 or GSTP1 or MGST2 or GSTT2 or GSTZ1 or GSTT2B or GSTM1 or GSTM5 or GSTM3 or MGST3 or PTGES or GSTO1 or HPGDS or GSTM4 or GSTA4 or GSTA3 or GSTA5 or GSTK1 or GSTM2 or GSTA1 or GSTA2
   Evidence: PMID 9755286
   MetaNetX MNXR103945

92. MAR01055, EC 3.3.2.9, 3.3.2.10
   H2O + hepoxilin A3 <=> trioxilin A3  (cytosol)
   Genes: EPHX2 or EPHX1
   Evidence: PMID 3942774
   MetaNetX MNXR103943

93. MAR01059, EC 1.14.13.30
   H+ + hepoxilin A3 + NADPH + O2 => 20-OH-hepoxilin A3 + H2O + NADP+  (cytosol)
   Genes: CYP4F11 or CYP4F22 or CYP4F2 or CYP4F8 or CYP4F3
   Evidence: PMID 9837935, 2377602, 10224163
   MetaNetX MNXR103942

94. MAR01030, EC 1.13.11.31
   arachidonate + O2 => 12(S)-HPETE  (extracellular)
   Genes: ALOX12
   KEGG R01596; MetaNetX MNXR107078 Closed in the default model.

95. MAR01045, EC 1.11.1.9
   12(S)-HPETE <=> hepoxilin A3  (extracellular)
   Genes: GPX7 or PRDX6 or GPX8 or GPX4 or GPX2 or GPX6 or GPX3 or GPX5 or GPX1
   Evidence: PMID 9837935, 3942774, 2377602, 10224163
   KEGG R07039; MetaNetX MNXR103944

96. MAR01033, EC 1.13.11.31
   arachidonate + O2 => 12(S)-HPETE  (endoplasmic reticulum)
   Genes: ALOX12
   KEGG R01596; MetaNetX MNXR107078

97. MAR01039, EC 1.13.11.31
   12(S)-HPETE + 2 GSH => 12(S)-HETE + GSSG + H2O  (endoplasmic reticulum)
   Genes: ALOX12

98. MAR01072, EC 1.14.13.30
   12(S)-HETE + H+ + NADPH + O2 => 12,20-diHETE + H2O + NADP+  (endoplasmic reticulum)
   Genes: CYP4F11 or CYP4F22 or CYP4F2 or CYP4F8 or CYP4F3
   Evidence: PMID 3040745
   MetaNetX MNXR103946

99. MAR01077, EC 1.13.11.34
   12(S)-HETE + 2 H+ + O2 => H2O + leukotriene B4  (endoplasmic reticulum)
   Genes: ALOX5
   Evidence: PMID 9837935, 2377602, 10224163
   MetaNetX MNXR103939 Closed in the default model.

100. MAR01049, EC 1.11.1.9
   12(S)-HPETE <=> hepoxilin A3  (endoplasmic reticulum)
   Genes: GPX7 or PRDX6 or GPX8 or GPX4 or GPX2 or GPX6 or GPX3 or GPX5 or GPX1
   Evidence: PMID 9837935, 3942774, 2377602, 10224163
   KEGG R07039; MetaNetX MNXR103944

101. MAR01057, EC 3.3.2.9, 3.3.2.10
   H2O + hepoxilin A3 <=> trioxilin A3  (endoplasmic reticulum)
   Genes: EPHX2 or EPHX1
   Evidence: PMID 3942774
   MetaNetX MNXR103943

102. MAR01061, EC 1.14.13.30
   H+ + hepoxilin A3 + NADPH + O2 => 20-OH-hepoxilin A3 + H2O + NADP+  (endoplasmic reticulum)
   Genes: CYP4F11 or CYP4F22 or CYP4F2 or CYP4F8 or CYP4F3
   Evidence: PMID 9837935, 2377602, 10224163
   MetaNetX MNXR103942

103. MAR01062, EC 1.13.11.31
   arachidonate + O2 => 8(S)-HPETE  (cytosol)
   Genes: ALOX12
   KEGG R07053; MetaNetX MNXR110763

104. MAR01063, EC 1.13.11.31
   8(S)-HPETE + 2 GSH => 8(S)-HETE + GSSG + H2O  (cytosol)
   Genes: ALOX12

105. MAR01064, EC 1.13.11.31
   arachidonate + O2 => (11R)-HPETE  (cytosol)
   Genes: ALOX12
   KEGG R07047; MetaNetX MNXR110757

106. MAR03015, EC 3.1.2.2, 3.1.2.22
   arachidonyl-CoA + H2O => arachidonate + CoA + H+  (peroxisome)
   Genes: ACOT7 or ACOT2 or PPT1 or BAAT or ACOT4 or ACOT1 or ACOT6 or PPT2 or EGFL8
   Evidence: PMID 10092594, 6151837
   KEGG R08183; MetaNetX MNXR105320, MNXR99131 Closed in the default model.

107. MAR00987, EC 1.13.11.33
   arachidonate + O2 => 15(S)-HPETE  (peroxisome)
   Genes: ALOX15 or ALOX15B
   KEGG R01593

108. MAR01018, EC 1.13.11.34
   15(S)-HPETE + O2 => 5,6-epoxytetraene + H2O2  (peroxisome)
   Genes: ALOX5
   Evidence: PMID 9870464, 11323741
   MetaNetX MNXR103777

109. MAR01023, EC 3.3.2.9, 3.3.2.10
   5,6-epoxytetraene + H2O <=> lipoxin B4  (peroxisome)
   Genes: EPHX2 or EPHX1
   Evidence: PMID 11323741, 9870464
   KEGG R07032; MetaNetX MNXR103779, MNXR110744

110. MAR01028, EC 3.3.2.9, 3.3.2.10
   5,6-epoxytetraene + H2O <=> lipoxin A4  (peroxisome)
   Genes: EPHX2 or EPHX1
   Evidence: PMID 9870464, 11323741
   KEGG R07031; MetaNetX MNXR103780, MNXR110743

111. MAR00996, EC 1.14.99.1
   arachidonate + H+ + NADPH + O2 => 15(R)-HETE + H2O + NADP+  (peroxisome)
   Genes: PTGS2 or PTGS1

112. MAR00999, EC 1.13.11.34
   15(R)-HETE + O2 => (5S,6S)-epoxy-(15R)-hydroxy-ETE + H2O  (peroxisome)
   Genes: ALOX5
   Evidence: PMID 11323741, 11323741, 9870464
   MetaNetX MNXR103597

113. MAR01003, EC 3.3.2.9, 3.3.2.10
   (5S,6S)-epoxy-(15R)-hydroxy-ETE + H2O <=> 15-epi-lipoxin A4  (peroxisome)
   Genes: EPHX2 or EPHX1
   Evidence: PMID 11323741, 9870464, 11323741
   MetaNetX MNXR103586

114. MAR01007, EC 3.3.2.9, 3.3.2.10
   (5S,6S)-epoxy-(15R)-hydroxy-ETE + H2O <=> 15-epi-lipoxin B4  (peroxisome)
   Genes: EPHX2 or EPHX1
   Evidence: PMID 11323741, 11323741, 9870464
   MetaNetX MNXR103588

115. MAR01034, EC 1.13.11.31
   arachidonate + O2 => 12(S)-HPETE  (peroxisome)
   Genes: ALOX12
   KEGG R01596; MetaNetX MNXR107078

116. MAR01048, EC 1.11.1.9
   12(S)-HPETE <=> hepoxilin A3  (peroxisome)
   Genes: GPX7 or PRDX6 or GPX8 or GPX4 or GPX2 or GPX6 or GPX3 or GPX5 or GPX1
   Evidence: PMID 9837935, 3942774, 2377602, 10224163
   KEGG R07039; MetaNetX MNXR103944

117. MAR01054, EC 2.5.1.18
   GSH + hepoxilin A3 <=> hepoxilin A3-c  (peroxisome)
   Genes: MGST1 or GSTO2 or GSTP1 or MGST2 or GSTT2 or GSTZ1 or GSTT2B or GSTM1 or GSTM5 or GSTM3 or MGST3 or PTGES or GSTO1 or HPGDS or GSTM4 or GSTA4 or GSTA3 or GSTA5 or GSTK1 or GSTM2 or GSTA1 or GSTA2
   Evidence: PMID 9755286
   MetaNetX MNXR103945

118. MAR01058, EC 3.3.2.9, 3.3.2.10
   H2O + hepoxilin A3 <=> trioxilin A3  (peroxisome)
   Genes: EPHX2 or EPHX1
   Evidence: PMID 3942774
   MetaNetX MNXR103943